Pseudomonas_E_qingdaonensis_S29_bc29_testmultiplegenomes (TheMEMOLab/SalmonMicrobialGenomeAtlas_SMGA): Peptidoglycan biosynthesis
Organism: an organism or community that the file does not name
7 reactions and 6 genes.
The model file names no subsystems; reactions are grouped by the subsystem or pathway that their identifiers have in BiGG, VMH, KEGG or MetaCyc, so a group may be only a fragment of its pathway.

- ATP + D-Alanyl-D-alanine + UDP-N-acetylmuramoyl-L-alanyl-gamma-D-glutamyl-L-lysine -> H+ + ADP + Phosphate + UDP-N-acetylmuramoyl-L-alanyl-gamma-D-glutamyl-L-lysyl-D-alanyl-D-alanine in the cytosol. UDP N acetylmuramoyl L alanyl D glutamyl L lysine alanyl D alanine (EC 6.3.2.10), encoded by Pseudomonas_E_qingdaonensis_S29_bc29__testmultiplegenomes.RAST.CDS.6048 or Pseudomonas_E_qingdaonensis_S29_bc29__testmultiplegenomes.RAST.CDS.6047.
- UDP-N-acetylmuramoyl-L-alanyl-gamma-D-glutamyl-L-lysyl-D-alanyl-D-alanine + Undecaprenyl phosphate <-> UMP + Undecaprenyl-diphospho-N-acetylmuramoyl-L-alanyl-gamma-D-glutamyl-L-lysyl-D-alanyl-D-alanine in the cytosol. UDPMurAcoyl L Ala D gamma Glu L Lys D Ala D Ala undecaprenyl phosphate phospho N acetylmuramoyl pentapeptide transferase (EC 2.7.8.13), encoded by Pseudomonas_E_qingdaonensis_S29_bc29__testmultiplegenomes.RAST.CDS.6049.
- UDP-N-acetyl-D-glucosamine + Undecaprenyl-diphospho-N-acetylmuramoyl-L-alanyl-gamma-D-glutamyl-L-lysyl-D-alanyl-D-alanine <-> UDP + Undecaprenyl-diphospho-N-acetylmuramoyl-(N-acetylglucosamine)-L-alanyl-gamma-D-glutamyl-L-lysyl-D-alanyl-D-alanine in the cytosol. UDP N acetyl D glucosamine N acetyl alpha D muramyloyl L Ala gamma D Glu L Lys D Ala D Ala diphosphoundecaprenol 4 beta N acetylglucosaminlytransferase (EC 2.4.1.227), encoded by Pseudomonas_E_qingdaonensis_S29_bc29__testmultiplegenomes.RAST.CDS.6052.
- ATP + Ammonium + Undecaprenyl-diphospho-N-acetylmuramoyl-(N-acetylglucosamine)-L-alanyl-gamma-D-glutamyl-L-lysyl-D-alanyl-D-alanine -> H+ + ADP + Phosphate + Undecaprenyl-diphospho-N-acetylmuramoyl-(N-acetylglucosamine)-L-alanyl-D-isoglutaminyl-L-lysyl-D-alanyl-D-alanine in the cytosol. Undecaprenyl diphospho N acetylmuramoyl N acetylglucosamine L alanyl gamma D glutamyl L lysyl D alanyl D alanine ammonia ligase ADP forming (EC 6.3.5.-), encoded by Pseudomonas_E_qingdaonensis_S29_bc29__testmultiplegenomes.RAST.CDS.4378.
- UDP-N-acetylmuramoyl-L-alanyl-D-glutamyl-meso-2,6-diaminopimeloyl-D-alanyl-D-alanine + Undecaprenyl phosphate <-> UMP + Undecaprenyl-diphospho-N-acetylmuramoyl-L-alanyl-D-glutamyl-meso-2,6-diaminopimeloyl-D-alanyl-D-alanine in the cytosol. UDP N acetylmuramoyl L alanyl gamma D glutamyl meso 2 6 diaminopimeloyl D alanyl D alanine undecaprenyl phosphate phospho N acetylmuramoyl pentapeptide transferase (EC 2.7.8.13), encoded by Pseudomonas_E_qingdaonensis_S29_bc29__testmultiplegenomes.RAST.CDS.6049.
- UDP-N-acetyl-D-glucosamine + Undecaprenyl-diphospho-N-acetylmuramoyl-L-alanyl-D-glutamyl-meso-2,6-diaminopimeloyl-D-alanyl-D-alanine <-> UDP + Undecaprenyl-diphospho-N-acetylmuramoyl-(N-acetylglucosamine)-L-ala-D-glu-meso-2,6-diaminopimeloyl-D-ala-D-ala in the cytosol. UDP N acetyl D glucosamine undecaprenyl diphospho N acetylmuramoyl L alanyl gamma D glutamyl meso 2 6 diaminopimeloyl D alanyl D alanine 4 beta N acetylglucosaminlytransferase (EC 2.4.1.227), encoded by Pseudomonas_E_qingdaonensis_S29_bc29__testmultiplegenomes.RAST.CDS.6052.
- H2O + Undecaprenyl diphosphate -> 2 H+ + Phosphate + Undecaprenyl phosphate in the cytosol. undecaprenyl diphosphate phosphohydrolase (EC 3.6.1.27), encoded by Pseudomonas_E_qingdaonensis_S29_bc29__testmultiplegenomes.RAST.CDS.1587.